One subsystem of Streptococcus_criceti_MAG_02_testmultiplegenomes (TheMEMOLab/SalmonMicrobialGenomeAtlas_SMGA), a genome-scale metabolic model of Streptococcus criceti: 6 reactions and 9 genes.

1. glutamate racemase, EC 5.1.1.3
   D-Glutamate <=> L-glutamate  (cytosol)
   Genes: Streptococcus_criceti_MAG_02__testmultiplegenomes.RAST.CDS.1144

2. L-Alanine Transaminase, EC 2.6.1.2
   2-Oxoglutarate + L-alanine <=> L-glutamate + Pyruvate  (cytosol)
   Genes: Streptococcus_criceti_MAG_02__testmultiplegenomes.RAST.CDS.3325

3. Glutamine Synthetase, EC 6.3.1.2
   ATP + L-glutamate + Ammonium => ADP + L-glutamine + H+ + phosphate  (cytosol)
   Genes: Streptococcus_criceti_MAG_02__testmultiplegenomes.RAST.CDS.3535 or Streptococcus_criceti_MAG_02__testmultiplegenomes.RAST.CDS.1529

4. glutaminase, EC 1.4.1.13, 1.4.7.1, 3.5.1.2
   L-glutamine + H2O => L-glutamate + Ammonium  (cytosol)
   Genes: (Streptococcus_criceti_MAG_02__testmultiplegenomes.RAST.CDS.873 or Streptococcus_criceti_MAG_02__testmultiplegenomes.RAST.CDS.2106) or Streptococcus_criceti_MAG_02__testmultiplegenomes.RAST.CDS.874

5. glutamate dehydrogenase (NADP), EC 1.4.1.13, 1.4.1.3, 1.4.1.4
   L-glutamate + H2O + NADP+ <=> 2-Oxoglutarate + H+ + NADPH + Ammonium  (cytosol)
   Genes: Streptococcus_criceti_MAG_02__testmultiplegenomes.RAST.CDS.1489 or Streptococcus_criceti_MAG_02__testmultiplegenomes.RAST.CDS.1435

6. L-Glutamate:NADP+ oxidoreductase (transaminating)
   2 L-glutamate + NADP+ <=> 2-Oxoglutarate + L-glutamine + H+ + NADPH  (cytosol)
   Genes: Streptococcus_criceti_MAG_02__testmultiplegenomes.RAST.CDS.1489 or Streptococcus_criceti_MAG_02__testmultiplegenomes.RAST.CDS.1435

Genes: Streptococcus_criceti_MAG_02__testmultiplegenomes.RAST.CDS.3325, Streptococcus_criceti_MAG_02__testmultiplegenomes.RAST.CDS.3535, Streptococcus_criceti_MAG_02__testmultiplegenomes.RAST.CDS.1529, Streptococcus_criceti_MAG_02__testmultiplegenomes.RAST.CDS.1489, Streptococcus_criceti_MAG_02__testmultiplegenomes.RAST.CDS.1435, Streptococcus_criceti_MAG_02__testmultiplegenomes.RAST.CDS.873, Streptococcus_criceti_MAG_02__testmultiplegenomes.RAST.CDS.2106, Streptococcus_criceti_MAG_02__testmultiplegenomes.RAST.CDS.874, Streptococcus_criceti_MAG_02__testmultiplegenomes.RAST.CDS.1144

Subsystem: Glutamate metabolism